chlorogenic acid biosynthesis I in an organism or community that the file does not name
Subsystem of C_beijerinckii_13821 (DriesClose/Validation-PaRMMoSaHN), a genome-scale metabolic model of an organism or community that the file does not name. It holds 3 reactions and 2 genes.

- S-Adenosyl-L-methionine + Caffeoyl-CoA ⇌ H+ + S-Adenosyl-homocysteine + Feruloyl-CoA in the cytosol. S-Adenosyl-L-methionine:caffeoyl-CoA 3-O-methyltransferase (EC 2.1.1.104), encoded by EGBHEG_19225.
- S-Adenosyl-L-methionine + 5-Hydroxyferuloyl-CoA ⇌ 2 H+ + S-Adenosyl-homocysteine + Sinapoyl-CoA in the cytosol. S-adenosyl-L-methionine:caffeoyl-CoA 3-O-methyltransferase (EC 2.1.1.104), encoded by EGBHEG_19225.
- ATP + CoA + Ferulate → PPi + H+ + AMP + Feruloyl-CoA in the cytosol. Ferulate:CoA ligase (AMP-forming) (EC 6.2.1.34), encoded by EGBHEG_01720.

Genes: EGBHEG_19225, EGBHEG_01720